ecModel_batch (SysBioChalmers/EnzymeConstrained_humanModels): Acyl-CoA hydrolysis
Organism: Homo sapiens
63 reactions and 3 genes.

- H2O + propanoyl-CoA => pmet_HMR_0154 in the cytosol. (arm), encoded by ACOT7 or ACOT9.
- 8.4175e-07 prot_O00154 [extracellular] + pmet_HMR_0154 [cytosol] => CoA [cytosol] + H+ [cytosol] + propanoate [cytosol]. (No1), encoded by ACOT7.
- pmet_HMR_0154 [cytosol] + 1.5964e-07 prot_Q9Y305 [extracellular] => CoA [cytosol] + H+ [cytosol] + propanoate [cytosol]. (No2), encoded by ACOT9.
- H2O [cytosol] + lauroyl-CoA [cytosol] + 2.7421e-05 prot_O00154 [extracellular] => CoA [cytosol] + H+ [cytosol] + lauric acid [cytosol]. (No1), encoded by ACOT7.
- H2O [cytosol] + tridecanoyl-CoA [cytosol] + 8.4175e-07 prot_O00154 [extracellular] => CoA [cytosol] + H+ [cytosol] + tridecylic acid [cytosol]. (No1), encoded by ACOT7.
- H2O [cytosol] + myristoyl-CoA [cytosol] + 8.4175e-07 prot_O00154 [extracellular] => CoA [cytosol] + H+ [cytosol] + myristic acid [cytosol]. (No1), encoded by ACOT7.
- (9E)-tetradecenoyl-CoA [cytosol] + H2O [cytosol] + 8.4175e-07 prot_O00154 [extracellular] => (9E)-tetradecenoic acid [cytosol] + CoA [cytosol] + H+ [cytosol]. (No1), encoded by ACOT7.
- (7Z)-tetradecenoyl-CoA [cytosol] + H2O [cytosol] + 8.4175e-07 prot_O00154 [extracellular] => (7Z)-tetradecenoic acid [cytosol] + CoA [cytosol] + H+ [cytosol]. (No1), encoded by ACOT7.
- 5-tetradecenoyl-CoA [cytosol] + H2O [cytosol] + 8.4175e-07 prot_O00154 [extracellular] => CoA [cytosol] + H+ [cytosol] + physeteric acid [cytosol]. (No1), encoded by ACOT7.
- H2O [cytosol] + pentadecanoyl-CoA [cytosol] + 8.4175e-07 prot_O00154 [extracellular] => CoA [cytosol] + H+ [cytosol] + pentadecylic acid [cytosol]. (No1), encoded by ACOT7.
- H2O [cytosol] + palmitoyl-CoA [cytosol] + 0.0075075 prot_O00154 [extracellular] => CoA [cytosol] + H+ [cytosol] + palmitate [cytosol]. (No1), encoded by ACOT7.
- H2O [cytosol] + palmitoleoyl-CoA [cytosol] + 8.4175e-07 prot_O00154 [extracellular] => CoA [cytosol] + H+ [cytosol] + palmitolate [cytosol]. (No1), encoded by ACOT7.
- 7-hexadecenoyl-CoA [cytosol] + H2O [cytosol] + 8.4175e-07 prot_O00154 [extracellular] => 7-palmitoleic acid [cytosol] + CoA [cytosol] + H+ [cytosol]. (No1), encoded by ACOT7.
- H2O [cytosol] + heptadecanoyl-CoA [cytosol] + 8.4175e-07 prot_O00154 [extracellular] => CoA [cytosol] + H+ [cytosol] + margaric acid [cytosol]. (No1), encoded by ACOT7.
- (10Z)-heptadecenoyl-CoA [cytosol] + H2O [cytosol] + 8.4175e-07 prot_O00154 [extracellular] => (10Z)-heptadecenoic acid [cytosol] + CoA [cytosol] + H+ [cytosol]. (No1), encoded by ACOT7.
- 9-heptadecenoyl-CoA [cytosol] + H2O [cytosol] + 8.4175e-07 prot_O00154 [extracellular] => 9-heptadecylenic acid [cytosol] + CoA [cytosol] + H+ [cytosol]. (No1), encoded by ACOT7.
- H2O [cytosol] + stearoyl-CoA [cytosol] + 0.01462 prot_O00154 [extracellular] => CoA [cytosol] + H+ [cytosol] + stearate [cytosol]. (No1), encoded by ACOT7.
- (13Z)-octadecenoyl-CoA [cytosol] + H2O [cytosol] + 8.4175e-07 prot_O00154 [extracellular] => (13Z)-octadecenoic acid [cytosol] + CoA [cytosol] + H+ [cytosol]. (No1), encoded by ACOT7.
- cis-vaccenoyl-CoA [cytosol] + H2O [cytosol] + 8.4175e-07 prot_O00154 [extracellular] => cis-vaccenic acid [cytosol] + CoA [cytosol] + H+ [cytosol]. (No1), encoded by ACOT7.
- H2O [cytosol] + oleoyl-CoA [cytosol] + 8.4175e-07 prot_O00154 [extracellular] => CoA [cytosol] + H+ [cytosol] + oleate [cytosol]. (No1), encoded by ACOT7.
- (9E)-octadecenoyl-CoA [cytosol] + H2O [cytosol] + 8.4175e-07 prot_O00154 [extracellular] => CoA [cytosol] + elaidate [cytosol] + H+ [cytosol]. (No1), encoded by ACOT7.
- (7Z)-octadecenoyl-CoA [cytosol] + H2O [cytosol] + 8.4175e-07 prot_O00154 [extracellular] => (7Z)-octadecenoic acid [cytosol] + CoA [cytosol] + H+ [cytosol]. (No1), encoded by ACOT7.
- (6Z,9Z)-octadecadienoyl-CoA [cytosol] + H2O [cytosol] + 8.4175e-07 prot_O00154 [extracellular] => (6Z,9Z)-octadecadienoic acid [cytosol] + CoA [cytosol] + H+ [cytosol]. (No1), encoded by ACOT7.
- H2O [cytosol] + nonadecanoyl-CoA [cytosol] + 8.4175e-07 prot_O00154 [extracellular] => CoA [cytosol] + H+ [cytosol] + nonadecylic acid [cytosol]. (No1), encoded by ACOT7.
- eicosanoyl-CoA [cytosol] + H2O [cytosol] + 8.4175e-07 prot_O00154 [extracellular] => CoA [cytosol] + eicosanoate [cytosol] + H+ [cytosol]. (No1), encoded by ACOT7.
- (13Z)-eicosenoyl-CoA [cytosol] + H2O [cytosol] + 8.4175e-07 prot_O00154 [extracellular] => (13Z)-eicosenoic acid [cytosol] + CoA [cytosol] + H+ [cytosol]. (No1), encoded by ACOT7.
- (11Z)-eicosenoyl-CoA [cytosol] + H2O [cytosol] + 8.4175e-07 prot_O00154 [extracellular] => cis-gondoic acid [cytosol] + CoA [cytosol]. (No1), encoded by ACOT7.
- 9-eicosenoyl-CoA [cytosol] + H2O [cytosol] + 8.4175e-07 prot_O00154 [extracellular] => 9-eicosenoic acid [cytosol] + CoA [cytosol] + H+ [cytosol]. (No1), encoded by ACOT7.
- (8Z,11Z)-eicosadienoyl-CoA [cytosol] + H2O [cytosol] + 8.4175e-07 prot_O00154 [extracellular] => 8,11-eicosadienoic acid [cytosol] + CoA [cytosol] + H+ [cytosol]. (No1), encoded by ACOT7.
- (5Z,8Z,11Z)-eicosatrienoyl-CoA [cytosol] + H2O [cytosol] + 8.4175e-07 prot_O00154 [extracellular] => CoA [cytosol] + mead acid [cytosol]. (No1), encoded by ACOT7.
- H2O [cytosol] + heneicosanoyl-CoA [cytosol] + 8.4175e-07 prot_O00154 [extracellular] => CoA [cytosol] + H+ [cytosol] + henicosanoic acid [cytosol]. (No1), encoded by ACOT7.
- docosanoyl-CoA [cytosol] + H2O [cytosol] + 8.4175e-07 prot_O00154 [extracellular] => behenic acid [cytosol] + CoA [cytosol] + H+ [cytosol]. (No1), encoded by ACOT7.
- (13Z)-docosenoyl-CoA [cytosol] + H2O [cytosol] + 8.4175e-07 prot_O00154 [extracellular] => cis-erucic acid [cytosol] + CoA [cytosol] + H+ [cytosol]. (No1), encoded by ACOT7.
- (11Z)-docosenoyl-CoA [cytosol] + H2O [cytosol] + 8.4175e-07 prot_O00154 [extracellular] => cis-cetoleic acid [cytosol] + CoA [cytosol] + H+ [cytosol]. (No1), encoded by ACOT7.
- H2O [cytosol] + tricosanoyl-CoA [cytosol] + 8.4175e-07 prot_O00154 [extracellular] => CoA [cytosol] + H+ [cytosol] + tricosanoic acid [cytosol]. (No1), encoded by ACOT7.
- H2O [cytosol] + tetracosanoyl-CoA [cytosol] + 8.4175e-07 prot_O00154 [extracellular] => CoA [cytosol] + H+ [cytosol] + lignocerate [cytosol]. (No1), encoded by ACOT7.
- (15Z)-tetracosenoyl-CoA [cytosol] + H2O [cytosol] + 8.4175e-07 prot_O00154 [extracellular] => CoA [cytosol] + H+ [cytosol] + nervonic acid [cytosol]. (No1), encoded by ACOT7.
- H2O [cytosol] + hexacosanoyl-CoA [cytosol] + 8.4175e-07 prot_O00154 [extracellular] => cerotic acid [cytosol] + CoA [cytosol] + H+ [cytosol]. (No1), encoded by ACOT7.
- H2O [cytosol] + hexacosenoyl-CoA [cytosol] + 8.4175e-07 prot_O00154 [extracellular] => CoA [cytosol] + H+ [cytosol] + ximenic acid [cytosol]. (No1), encoded by ACOT7.
- H2O [cytosol] + linolenoyl-CoA [cytosol] + 8.4175e-07 prot_O00154 [extracellular] => CoA [cytosol] + H+ [cytosol] + linolenate [cytosol]. (No1), encoded by ACOT7.
- (6Z,9Z,12Z,15Z)-octadecatetraenoyl-CoA [cytosol] + H2O [cytosol] + 8.4175e-07 prot_O00154 [extracellular] => CoA [cytosol] + H+ [cytosol] + stearidonic acid [cytosol]. (No1), encoded by ACOT7.
- (8Z,11Z,14Z,17Z)-eicosatetraenoyl-CoA [cytosol] + H2O [cytosol] + 8.4175e-07 prot_O00154 [extracellular] => CoA [cytosol] + H+ [cytosol] + omega-3-arachidonic acid [cytosol]. (No1), encoded by ACOT7.
- (5Z,8Z,11Z,14Z,17Z)-eicosapentaenoyl-CoA [cytosol] + H2O [cytosol] + 8.4175e-07 prot_O00154 [extracellular] => CoA [cytosol] + EPA [cytosol] + H+ [cytosol]. (No1), encoded by ACOT7.
- (7Z,10Z,13Z,16Z,19Z)-docosapentaenoyl-CoA [cytosol] + H2O [cytosol] + 8.4175e-07 prot_O00154 [extracellular] => CoA [cytosol] + DPA [cytosol] + H+ [cytosol]. (No1), encoded by ACOT7.
- (9Z,12Z,15Z,18Z,21Z)-tetracosapentaenoyl-CoA [cytosol] + H2O [cytosol] + 8.4175e-07 prot_O00154 [extracellular] => (9Z,12Z,15Z,18Z,21Z)-TPA [cytosol] + CoA [cytosol] + H+ [cytosol]. (No1), encoded by ACOT7.
- (6Z,9Z,12Z,15Z,18Z,21Z)-tetracosahexaenoyl-CoA [cytosol] + H2O [cytosol] + 8.4175e-07 prot_O00154 [extracellular] => (6Z,9Z,12Z,15Z,18Z,21Z)-THA [cytosol] + CoA [cytosol] + H+ [cytosol]. (No1), encoded by ACOT7.
- (4Z,7Z,10Z,13Z,16Z,19Z)-docosahexaenoyl-CoA [cytosol] + H2O [cytosol] + 8.4175e-07 prot_O00154 [extracellular] => CoA [cytosol] + DHA [cytosol] + H+ [cytosol]. (No1), encoded by ACOT7.
- (11Z,14Z,17Z)-eicosatrienoyl-CoA [cytosol] + H2O [cytosol] + 8.4175e-07 prot_O00154 [extracellular] => (11Z,14Z,17Z)-eicosatrienoic acid [cytosol] + CoA [cytosol] + H+ [cytosol]. (No1), encoded by ACOT7.
- 13,16,19-docosatrienoyl-CoA [cytosol] + H2O [cytosol] + 8.4175e-07 prot_O00154 [extracellular] => 13,16,19-docosatrienoic acid [cytosol] + CoA [cytosol] + H+ [cytosol]. (No1), encoded by ACOT7.
- 10,13,16,19-docosatetraenoyl-CoA [cytosol] + H2O [cytosol] + 8.4175e-07 prot_O00154 [extracellular] => 10,13,16,19-docosatetraenoic acid [cytosol] + CoA [cytosol] + H+ [cytosol]. (No1), encoded by ACOT7.
- 12,15,18,21-tetracosatetraenoyl-CoA [cytosol] + H2O [cytosol] + 8.4175e-07 prot_O00154 [extracellular] => 12,15,18,21-tetracosatetraenoic acid [cytosol] + CoA [cytosol] + H+ [cytosol]. (No1), encoded by ACOT7.
- H2O [cytosol] + linoleoyl-CoA [cytosol] + 8.4175e-07 prot_O00154 [extracellular] => CoA [cytosol] + H+ [cytosol] + linoleate [cytosol]. (No1), encoded by ACOT7.
- gamma-linolenoyl-CoA [cytosol] + H2O [cytosol] + 8.4175e-07 prot_O00154 [extracellular] => CoA [cytosol] + gamma-linolenate [cytosol] + H+ [cytosol]. (No1), encoded by ACOT7.
- dihomo-gamma-linolenoyl-CoA [cytosol] + H2O [cytosol] + 8.4175e-07 prot_O00154 [extracellular] => CoA [cytosol] + dihomo-gamma-linolenate [cytosol] + H+ [cytosol]. (No1), encoded by ACOT7.
- arachidonyl-CoA [cytosol] + H2O [cytosol] + 8.4175e-07 prot_O00154 [extracellular] => arachidonate [cytosol] + CoA [cytosol] + H+ [cytosol]. (No1), encoded by ACOT7.
- (7Z,10Z,13Z,16Z)-docosatetraenoyl-CoA [cytosol] + H2O [cytosol] + 8.4175e-07 prot_O00154 [extracellular] => adrenic acid [cytosol] + CoA [cytosol] + H+ [cytosol]. (No1), encoded by ACOT7.
- (9Z,12Z,15Z,18Z)-tetracosatetraenoyl-CoA [cytosol] + H2O [cytosol] + 8.4175e-07 prot_O00154 [extracellular] => (9Z,12Z,15Z,18Z)-TTA [cytosol] + CoA [cytosol] + H+ [cytosol]. (No1), encoded by ACOT7.
- (6Z,9Z,12Z,15Z,18Z)-tetracosapentaenoyl-CoA [cytosol] + H2O [cytosol] + 8.4175e-07 prot_O00154 [extracellular] => (6Z,9Z,12Z,15Z,18Z)-TPA [cytosol] + CoA [cytosol] + H+ [cytosol]. (No1), encoded by ACOT7.
- (4Z,7Z,10Z,13Z,16Z)-docosapentaenoyl-CoA [cytosol] + H2O [cytosol] + 8.4175e-07 prot_O00154 [extracellular] => (4Z,7Z,10Z,13Z,16Z)-DPA [cytosol] + CoA [cytosol] + H+ [cytosol]. (No1), encoded by ACOT7.
- (11Z,14Z)-eicosadienoyl-CoA [cytosol] + H2O [cytosol] + 8.4175e-07 prot_O00154 [extracellular] => (11Z,14Z)-eicosadienoic acid [cytosol] + CoA [cytosol] + H+ [cytosol]. (No1), encoded by ACOT7.
- (13Z,16Z)-docosadienoyl-CoA [cytosol] + H2O [cytosol] + 8.4175e-07 prot_O00154 [extracellular] => (13Z,16Z)-docosadienoic acid [cytosol] + CoA [cytosol] + H+ [cytosol]. (No1), encoded by ACOT7.
- 10,13,16-docosatrienoyl-CoA [cytosol] + H2O [cytosol] + 8.4175e-07 prot_O00154 [extracellular] => 10,13,16-docosatriynoic acid [cytosol] + CoA [cytosol] + H+ [cytosol]. (No1), encoded by ACOT7.
- acetyl-CoA [peroxisome] + H2O [peroxisome] + 0.005144 prot_O14734 [extracellular] => acetate [peroxisome] + CoA [peroxisome] + H+ [peroxisome]. (No1), encoded by ACOT8.